AGORA2 Escherichia coli KTE47: Squalene and cholesterol synthesis
Organism: Escherichia coli KTE47
4 reactions and 8 genes.

1. Diphosphomevalonate Decarboxylase, Cytosol (DPMVDc)
   (R)-5-Diphosphomevalonate + ATP => ADP + CO2 + Isopentenyl diphosphate + phosphate  (cytosol)
   Genes: WP_001553812.1
   MetaNetX MNXR68753

2. Isopentenyl-Diphosphate D-Isomerase (IPDDI), EC 5.3.3.2
   Isopentenyl diphosphate <=> Dimethylallyl diphosphate  (cytosol)
   Genes: A1S3_RS06495 or WP_001192799.1
   Rhea 23287; KEGG R01123; MetaNetX MNXR100796

3. (2E,6E)-farnesyl-diphosphate diphosphate-lyase(alpha-farnesene-forming) (FDPDPL)
   Farnesyl diphosphate <=> alpha-Farnesene + Diphosphate  (cytosol)
   Genes: A1S3_RS09090 or WP_001553236.1

4. Mevalonate Kinase (ATP) Cytosol (MEVK1c)
   ATP + (R)-mevalonate => (R)-5-phosphonatomevalonate(3-) + ADP + H+  (cytosol)
   Genes: WP_000559088.1 or A1S3_RS07110 or WP_001552509.1
   MetaNetX MNXR3507

Genes: WP_001553812.1, A1S3_RS09090, WP_001553236.1, A1S3_RS06495, WP_001192799.1, WP_000559088.1, A1S3_RS07110, WP_001552509.1